Transport reactions in Homo sapiens (part 13 of 19)
Subsystem of Generic genome-scale metabolic model of Homo sapiens (saracardoso/Metabolic_Models), a genome-scale metabolic model of Homo sapiens. It holds 4035 reactions and 586 genes.

2593. HMR_7963
   estrone-glucuronide [cytosol] <-> estrone-glucuronide [endoplasmic reticulum]

2594. HMR_7966
   androsterone-glucuronide [cytosol] <-> androsterone-glucuronide [endoplasmic reticulum]

2595. HMR_7969
   estradiol-17beta [cytosol] <-> estradiol-17beta [endoplasmic reticulum]

2596. HMR_7981
   etiocholan-3alpha-ol-17-one 3-glucuronide [cytosol] <-> etiocholan-3alpha-ol-17-one 3-glucuronide [endoplasmic reticulum]

2597. HMR_7983
   estriol [cytosol] <-> estriol [endoplasmic reticulum]

2598. HMR_7985
   16-glucuronide-estriol [cytosol] <-> 16-glucuronide-estriol [endoplasmic reticulum]

2599. HMR_7988
   5-alpha-dihydrotestosterone [cytosol] <-> 5-alpha-dihydrotestosterone [endoplasmic reticulum]

2600. HMR_7989
   5alpha-dihydrotestosterone-glucuronide [cytosol] <-> 5alpha-dihydrotestosterone-glucuronide [endoplasmic reticulum]

2601. HMR_8030
   N6,N6,N6-trimethyl-L-lysine [endoplasmic reticulum] -> N6,N6,N6-trimethyl-L-lysine [cytosol]

2602. Transport of N6, N6, N6-Trimethyl-L-Lysine, Diffusion
   N6,N6,N6-trimethyl-L-lysine [cytosol] <-> N6,N6,N6-trimethyl-L-lysine [extracellular]

2603. HMR_8058
   ebastine [cytosol] <-> ebastine [endoplasmic reticulum]

2604. HMR_8060
   hydroxylated-ebastine [cytosol] <-> hydroxylated-ebastine [endoplasmic reticulum]

2605. HMR_8234
   sphingosine-1-phosphate [cytosol] <-> sphingosine-1-phosphate [endoplasmic reticulum]

2606. HMR_8236
   sphingosine [cytosol] <-> sphingosine [endoplasmic reticulum]

2607. HMR_8239
   sphinganine-1-phosphate [cytosol] <-> sphinganine-1-phosphate [endoplasmic reticulum]

2608. HMR_8347
   L-gulono-1,4-lactone [cytosol] -> L-gulono-1,4-lactone [endoplasmic reticulum]

2609. HMR_8350
   D-glucurono-6,3-lactone [cytosol] <-> D-glucurono-6,3-lactone [endoplasmic reticulum]

2610. HMR_8351
   L-gulonate [endoplasmic reticulum] -> L-gulonate [cytosol]

2611. HMR_8358
   acetaldehyde [cytosol] <-> acetaldehyde [endoplasmic reticulum]

2612. HMR_8382
   glucosaminyl-acylphosphatidylinositol [cytosol] -> glucosaminyl-acylphosphatidylinositol [endoplasmic reticulum]

2613. HMR_8594
   androsterone [cytosol] <-> androsterone [endoplasmic reticulum]

2614. HMR_8715
   retinoyl-glucuronide [endoplasmic reticulum] -> retinoyl-glucuronide [cytosol]

2615. HMR_8714
   retinoyl-glucuronide [cytosol] -> retinoyl-glucuronide [extracellular]

2616. HMR_8716
   13-cis-retinoate [cytosol] -> 13-cis-retinoate [endoplasmic reticulum]

2617. HMR_8719
   13-cis-retinoyl-glucuronide [endoplasmic reticulum] -> 13-cis-retinoyl-glucuronide [cytosol]

2618. HMR_8718
   13-cis-retinoyl-glucuronide [cytosol] -> 13-cis-retinoyl-glucuronide [extracellular]

2619. HMR_8851
   testosterone glucuronide [cytosol] <-> testosterone glucuronide [endoplasmic reticulum]

2620. HMR_8855
   thromboxane A2 [cytosol] <-> thromboxane A2 [endoplasmic reticulum]

2621. HMR_8906
   4-hydroxy-17beta-estradiol [cytosol] <-> 4-hydroxy-17beta-estradiol [endoplasmic reticulum]

2622. HMR_8919
   mannose [endoplasmic reticulum] -> mannose [cytosol]

2623. HMR 9625
   1,2-diacylglycerol-LD-PE pool [endoplasmic reticulum] -> 1,2-diacylglycerol-LD-PE pool [cytosol]

2624. HMR 9627
   LacCer pool [endoplasmic reticulum] <-> LacCer pool [cytosol]

2625. HMR 9640
   LacCer pool [cytosol] <-> LacCer pool [extracellular]

2626. HMR_8202
   LacCer pool [cytosol] <-> LacCer pool [lysosome]

2627. HMR_8145
   LacCer pool [cytosol] <-> LacCer pool [Golgi apparatus]

2628. HMR 9628
   GSSG [endoplasmic reticulum] <-> GSSG [cytosol]

2629. Oxidized Glutathione Irreversible Active Transport (Rbc)
   ATP [cytosol] + GSSG [cytosol] + H2O [cytosol] -> ADP [cytosol] + GSSG [extracellular] + H+ [cytosol] + Pi [cytosol]
   Evidence: PMID 21749716

2630. HMR 9629
   gpi_sig [endoplasmic reticulum] <-> gpi_sig [cytosol]

2631. HMR 9635
   gpi_sig [cytosol] <-> gpi_sig [extracellular]

2632. HMR 9630
   m3gacpail_prot heparan sulfate [endoplasmic reticulum] <-> m3gacpail_prot heparan sulfate [cytosol]

2633. HMR 9658
   m3gacpail_prot heparan sulfate [cytosol] <-> m3gacpail_prot heparan sulfate [extracellular]

2634. HMR 9631
   mem2emgacpail_prot heparan sulfate [endoplasmic reticulum] <-> mem2emgacpail_prot heparan sulfate [cytosol]

2635. HMR 9663
   mem2emgacpail_prot heparan sulfate [cytosol] <-> mem2emgacpail_prot heparan sulfate [extracellular]

2636. HMR_9632
   dem2emgacpail_prot heparan sulfate [endoplasmic reticulum] <-> dem2emgacpail_prot heparan sulfate [cytosol]

2637. HMR_9654
   dem2emgacpail_prot heparan sulfate [cytosol] <-> dem2emgacpail_prot heparan sulfate [extracellular]

2638. HMR_9633
   dgpi_prot heparan sulfate [endoplasmic reticulum] <-> dgpi_prot heparan sulfate [cytosol]

2639. HMR_9653
   dgpi_prot heparan sulfate [cytosol] <-> dgpi_prot heparan sulfate [extracellular]

2640. HMR 9634
   ethanolamine-phosphate [endoplasmic reticulum] <-> ethanolamine-phosphate [cytosol]

2641. Transport of Ethanolamine Phosphate
   ethanolamine-phosphate [extracellular] <-> ethanolamine-phosphate [cytosol]

2642. HMR 9716
   deoxycholoyl-CoA [endoplasmic reticulum] <-> deoxycholoyl-CoA [cytosol]

2643. HMR_9724
   phosphatidate-LD-PC pool [endoplasmic reticulum] -> phosphatidate-LD-PC pool [cytosol]

2644. HMR_9732
   glycophosphatidylinositol-(GPI)-anchored-protein-precursor [endoplasmic reticulum] <-> glycophosphatidylinositol-(GPI)-anchored-protein-precursor [cytosol]

2645. HMR_9731
   glycophosphatidylinositol-(GPI)-anchored-protein-precursor [cytosol] <-> glycophosphatidylinositol-(GPI)-anchored-protein-precursor [extracellular]

2646. 10-Formyltetrahydrofolate Mitochondrial Transport via Diffusion
   10-formyl-THF [cytosol] <-> 10-formyl-THF [mitochondria]
   Evidence: PMID 11375437

2647. 5-Hydroxy-L-Tryptophan Secretion via Secretory Vesicle (ATP Driven), EC 1.13.11.52
   5-hydroxy-L-tryptophan [cytosol] + ATP [cytosol] + H2O [cytosol] -> 5-hydroxy-L-tryptophan [extracellular] + ADP [cytosol] + H+ [cytosol] + Pi [cytosol]
   Genes: SLC18A1 or SLC18A2
   Evidence: PMID 12827358, 15383652

2648. Cholesterol Precursor Intracellular Transport
   provitamin D3 [endoplasmic reticulum] <-> provitamin D3 [cytosol]

2649. Transport of Cholesta-5, 7-Dien-3Beta-Ol, Active Transport, EC 3.1.1.4
   ATP [cytosol] + H2O [cytosol] + provitamin D3 [cytosol] -> ADP [cytosol] + H+ [cytosol] + Pi [cytosol] + provitamin D3 [extracellular]

2650. Transport of Cholesta-5, 7-Dien-3Beta-Ol, Diffusion, EC 3.1.1.4
   provitamin D3 [cytosol] <-> provitamin D3 [extracellular]

2651. Acetyl Coenzyme A Transport
   acetyl-CoA [cytosol] <-> acetyl-CoA [endoplasmic reticulum]
   Genes: SLC33A1

2652. Fatty Acid Intracellular Transport
   (7Z,10Z,13Z,16Z)-docosatetraenoyl-CoA [cytosol] <-> (7Z,10Z,13Z,16Z)-docosatetraenoyl-CoA [peroxisome]

2653. Adrenaline Secretion via Secretory Vesicle (ATP Driven)
   adrenaline [cytosol] + ATP [cytosol] + H2O [cytosol] -> ADP [cytosol] + adrenaline [extracellular] + H+ [cytosol] + Pi [cytosol]
   Genes: SLC18A1 or SLC18A2
   Evidence: PMID 12827358, 15383652

2654. V-Type ATPase, H+ Transporting, Lysosomal, EC 3.6.3.14
   ATP [cytosol] + H2O [cytosol] -> ADP [cytosol] + H+ [lysosome] + Pi [cytosol]
   Genes: ((ATP6V0A4 and ATP6V0E1 and ATP6V0B and ATP6V0D2 and ATP6V0C) or (ATP6V0E1 and ATP6V0B and ATP6V0D2 and ATP6V0A2 and ATP6V0C) or (ATP6V0A4 and ATP6V0E1 and ATP6V0B and ATP6V0D1 and ATP6V0C) or (ATP6V0A1 and ATP6V0E1 and ATP6V0B and ATP6V0D2 and ATP6V0C) or (ATP6V0A1 and ATP6V0E1 and ATP6V0B and ATP6V0D1 and ATP6V0C) or (TCIRG1 and ATP6V0E1 and ATP6V0B and ATP6V0D1 and ATP6V0C) or (ATP6V0E1 and ATP6V0B and ATP6V0D1 and ATP6V0A2 and ATP6V0C) or (TCIRG1 and ATP6V0E1 and ATP6V0B and ATP6V0D2 and ATP6V0C)) and ((ATP6V1H and ATP6V1D and ATP6V1A and ATP6V1F and ATP6V1G1 and ATP6V1B2 and ATP6V1C1 and ATP6V1E2) or (ATP6V1H and ATP6V1D and ATP6V1A and ATP6V1B1 and ATP6V1F and ATP6V1G1 and ATP6V1C1 and ATP6V1E2) or (ATP6V1H and ATP6V1D and ATP6V1A and ATP6V1F and ATP6V1G1 and ATP6V1C2 and ATP6V1B2 and ATP6V1E2) or (ATP6V1H and ATP6V1D and ATP6V1A and ATP6V1F and ATP6V1E1 and ATP6V1G1 and ATP6V1B2 and ATP6V1C1) or (ATP6V1H and ATP6V1D and ATP6V1A and ATP6V1B1 and ATP6V1F and ATP6V1E1 and ATP6V1G1 and ATP6V1C1) or (ATP6V1H and ATP6V1D and ATP6V1A and ATP6V1F and ATP6V1B2 and ATP6V1C1 and ATP6V1G2 and ATP6V1E2) or (ATP6V1H and ATP6V1D and ATP6V1A and ATP6V1F and ATP6V1C2 and ATP6V1B2 and ATP6V1G2 and ATP6V1E2) or (ATP6V1H and ATP6V1D and ATP6V1A and ATP6V1F and ATP6V1E1 and ATP6V1B2 and ATP6V1C1 and ATP6V1G2) or (ATP6V1H and ATP6V1D and ATP6V1A and ATP6V1B1 and ATP6V1F and ATP6V1E1 and ATP6V1G3 and ATP6V1C1) or (ATP6V1H and ATP6V1D and ATP6V1A and ATP6V1F and ATP6V1C2 and ATP6V1B2 and ATP6V1G3 and ATP6V1E2) or (ATP6V1H and ATP6V1D and ATP6V1A and ATP6V1B1 and ATP6V1F and ATP6V1E1 and ATP6V1C2 and ATP6V1G2) or (ATP6V1H and ATP6V1D and ATP6V1A and ATP6V1B1 and ATP6V1F and ATP6V1C2 and ATP6V1G2 and ATP6V1E2) or (ATP6V1H and ATP6V1D and ATP6V1A and ATP6V1B1 and ATP6V1F and ATP6V1E1 and ATP6V1C1 and ATP6V1G2) or (ATP6V1H and ATP6V1D and ATP6V1A and ATP6V1F and ATP6V1B2 and ATP6V1G3 and ATP6V1C1 and ATP6V1E2) or (ATP6V1H and ATP6V1D and ATP6V1A and ATP6V1F and ATP6V1E1 and ATP6V1B2 and ATP6V1G3 and ATP6V1C1) or (ATP6V1H and ATP6V1D and ATP6V1A and ATP6V1B1 and ATP6V1F and ATP6V1C1 and ATP6V1G2 and ATP6V1E2) or (ATP6V1H and ATP6V1D and ATP6V1A and ATP6V1B1 and ATP6V1F and ATP6V1G3 and ATP6V1C1 and ATP6V1E2) or (ATP6V1H and ATP6V1D and ATP6V1A and ATP6V1F and ATP6V1E1 and ATP6V1C2 and ATP6V1B2 and ATP6V1G3) or (ATP6V1H and ATP6V1D and ATP6V1A and ATP6V1F and ATP6V1E1 and ATP6V1C2 and ATP6V1B2 and ATP6V1G2) or (ATP6V1H and ATP6V1D and ATP6V1A and ATP6V1B1 and ATP6V1F and ATP6V1E1 and ATP6V1C2 and ATP6V1G3) or (ATP6V1H and ATP6V1D and ATP6V1A and ATP6V1B1 and ATP6V1F and ATP6V1C2 and ATP6V1G3 and ATP6V1E2) or (ATP6V1H and ATP6V1D and ATP6V1A and ATP6V1B1 and ATP6V1F and ATP6V1G1 and ATP6V1C2 and ATP6V1E2) or (ATP6V1H and ATP6V1D and ATP6V1A and ATP6V1B1 and ATP6V1F and ATP6V1E1 and ATP6V1G1 and ATP6V1C2) or (ATP6V1H and ATP6V1D and ATP6V1A and ATP6V1F and ATP6V1E1 and ATP6V1G1 and ATP6V1C2 and ATP6V1B2))
   Evidence: PMID 10224039, 12628346

2655. Benzoate Transport (Diffusion), EC 3.5.1.6
   benzoate [extracellular] <-> benzoate [cytosol]

2656. Benzene Transporter, Endoplasmic Reticulum
   benzoate [cytosol] <-> benzoate [endoplasmic reticulum]

2657. Intracellular Transport of Benzoate
   benzoate [cytosol] <-> benzoate [mitochondria]

2658. Intracellular Transport, EC 1.1.1.197
   CDP-diacylglycerol-LD-PI pool [cytosol] <-> CDP-diacylglycerol-LD-PI pool [mitochondria]

2659. Fatty Acid Intracellular Transport
   (7Z,10Z,13Z,16Z,19Z)-docosapentaenoyl-CoA [cytosol] <-> (7Z,10Z,13Z,16Z,19Z)-docosapentaenoyl-CoA [peroxisome]

2660. Crmp Hs Transport, EC 2.7.7.15
   ceramide-1P pool [cytosol] <-> ceramide-1P pool [extracellular]
   Evidence: PMID 15585321

2661. Carnitine Transport Peroxisome to Mitochondria
   4,8-dimethylnonanoylcarnitine [peroxisome] <-> 4,8-dimethylnonanoylcarnitine [mitochondria]
   Evidence: PMID 12814641, 15464416

2662. Dihydrofolate Reversible Mitochondrial Transport, EC 2.8.2.2
   dihydrofolate [cytosol] <-> dihydrofolate [mitochondria]
   Evidence: PMID 11375437

2663. Lipid, Flip-Flop Intracellular Transport, EC 6.3.2.17
   farnesyl-PP [peroxisome] <-> farnesyl-PP [cytosol]
   Evidence: PMID 12840657

2664. Transport of Farnesyl Diphosphate into the Endoplasmic Reticulum
   farnesyl-PP [cytosol] <-> farnesyl-PP [endoplasmic reticulum]

2665. Lipid, Flip-Flop Intracellular Transport, EC 6.3.2.17
   farnesyl-PP [peroxisome] <-> farnesyl-PP [endoplasmic reticulum]
   Evidence: PMID 12121718, 12840657, 14713247

2666. Blood Group Intracellular Transport
   Ley Glycolipid [extracellular] <-> Ley Glycolipid [cytosol]

2667. Blood Group Intracellular Transport
   Ley Glycolipid [Golgi apparatus] <-> Ley Glycolipid [cytosol]

2668. Blood Group Intracellular Transport
   Leb Glycolipid [extracellular] <-> Leb Glycolipid [cytosol]

2669. Blood Group Intracellular Transport, EC 3.2.1.51
   Leb Glycolipid [Golgi apparatus] <-> Leb Glycolipid [cytosol]

2670. Transport of Galactosyl Glucosyl Ceramide, EC 3.2.1.23
   Galactosyl Glucosyl Ceramide [cytosol] <-> Galactosyl Glucosyl Ceramide [Golgi apparatus]

2671. Transport of Galactosyl Glucosyl Ceramide, EC 3.2.1.23
   Galactosyl Glucosyl Ceramide [cytosol] <-> Galactosyl Glucosyl Ceramide [lysosome]

2672. Transport of Guanosine-5'-Diphosphate, EC 2.1.2.10
   GDP [cytosol] <-> GDP [Golgi apparatus]

2673. Secretion of L-Glycerate, EC 1.2.3.5
   (S)-Glycerate [cytosol] -> (S)-Glycerate [extracellular]
   Evidence: PMID 9604805

2674. Transport of Trans-Hexadec-2-Enoyl Coenzyme A
   (2E)-hexadecenoyl-CoA [cytosol] <-> (2E)-hexadecenoyl-CoA [peroxisome]

2675. H+/K+ Gastric/Non-Gastric P-ATPase And ABC ATPase, EC 3.6.3.10
   ATP [cytosol] + H2O [cytosol] + K+ [extracellular] -> ADP [cytosol] + H+ [extracellular] + K+ [cytosol] + Pi [cytosol]
   Genes: ATP4A and ATP4B
   Evidence: PMID 2160952, 7900835

2676. Hydroxymethylglutaryl Coenzyme A Reversible Peroxisomal Transport
   HMG-CoA [cytosol] <-> HMG-CoA [peroxisome]
   Evidence: PMID 14713247

2677. H Transporter, Endoplasmic Reticulum
   H+ [cytosol] <-> H+ [endoplasmic reticulum]

2678. H Transporter, Peroxisome
   H+ [cytosol] <-> H+ [peroxisome]

2679. Lactose Transport from Golgi to Extracellular (Via Vesicle), EC 1.14.13.9
   lactose [Golgi apparatus] -> lactose [extracellular]

2680. Transport of Lipoate  via Sodium Symport
   ATP [cytosol] + H2O [cytosol] + lipoic acid [extracellular] + Na+ [extracellular] -> ADP [cytosol] + H+ [cytosol] + lipoic acid [cytosol] + Na+ [cytosol] + Pi [cytosol]
   Genes: SLC5A6
   Evidence: PMID 10329687, 10334869, 12646417, 15561972, 9516450

2681. Lysophosphatidylcholine Transport
   2-lysolecithin pool [extracellular] <-> 2-lysolecithin pool [cytosol]
   Evidence: PMID 9430701

2682. Monoacylglycerol 2 Transport, EC 1.2.1.5
   1-acylglycerol-3P pool [extracellular] <-> 1-acylglycerol-3P pool [cytosol]
   Evidence: PMID 10344773

2683. Sodium Transport (Uniport)
   Na+ [extracellular] <-> Na+ [cytosol]
   Genes: SLC5A1 or SLC5A5 or SLC5A3
   Evidence: PMID 10893432, 11024018, 11034615, 12679487, 12748858, 1372904, 15546855, 2490366, 7537337, 7789985, 8063771, 8559252, 8806637, 9341168

2684. Sodium/Ammonium Proton Antiporter
   Na+ [cytosol] + NH4+ [extracellular] <-> Na+ [extracellular] + NH4+ [cytosol]
   Genes: SLC9A3 or SLC9A1 or SLC9A2
   Evidence: PMID 10444453, 12845533, 2536298, 2581505, 7631746, 8199403, 8595899

2685. Transport of Ammonium ion via Proton Antiport, EC 2.7.4.6
   H+ [extracellular] + NH4+ [cytosol] <-> H+ [cytosol] + NH4+ [extracellular]
   Genes: RHAG or RHBG
   Evidence: PMID 10444453, 11024028, 12920597, 1417776, 14966114, 15284342, 8595899

2686. Fatty Acid Intracellular Transport
   octanoyl-CoA [cytosol] <-> octanoyl-CoA [peroxisome]

2687. Oxalate Transport Out of Peroxisome, EC 4.1.1.23
   oxalate [peroxisome] -> oxalate [cytosol]
   Evidence: PMID 15240345

2688. Phosphatidate Transport, Nuclear
   phosphatidate-LD-TAG pool [cytosol] <-> phosphatidate-LD-TAG pool [nucleus]

2689. Phosphatidylcholine Flippase, EC 3.6.3.1
   ATP [cytosol] + H2O [cytosol] + PC-LD pool [mitochondria] -> ADP [cytosol] + H+ [cytosol] + PC-LD pool [cytosol] + Pi [cytosol]
   Genes: ATP10A
   Evidence: PMID 10856717, 11353404

2690. HMR_0476
   ATP [cytosol] + H2O [cytosol] + PC-LD pool [cytosol] -> ADP [cytosol] + H+ [cytosol] + PC-LD pool [extracellular] + Pi [cytosol]
   Genes: ABCB4 or ABCA1
   Evidence: PMID 16858612

2691. HMR_0734
   PC-LD pool [cytosol] <-> PC-LD pool [Golgi apparatus]

2692. Transport of Phosphatidylcholine
   PC-LD pool [cytosol] -> PC-LD pool [extracellular]

2693. Phosphatidylcholine Scramblase
   PC-LD pool [cytosol] <-> PC-LD pool [nucleus]

2694. Fatty Acid Transport via Diffusion, EC 1.14.99.1
   Phytanate [extracellular] <-> Phytanate [cytosol]

2695. Phosphate Transport, Endoplasmic Reticulum
   Pi [endoplasmic reticulum] <-> Pi [cytosol]
   Genes: SLC37A4
   Evidence: PMID 11879177

2696. Phosphate Transporter, Peroxisome, EC 2.4.1.198
   Pi [cytosol] <-> Pi [peroxisome]

2697. Transport of Pristanal, Peroxisomal
   2(S)-pristanal [peroxisome] <-> 2(S)-pristanal [cytosol]

2698. Transport of Pristanic Acid, Peroxisomal, EC 1.13.11.27
   pristanic acid [peroxisome] <-> pristanic acid [cytosol]

2699. Transport (ATP-Dependent) into Extracellular Space
   ATP [cytosol] + H2O [cytosol] + pristanic acid [cytosol] -> ADP [cytosol] + H+ [cytosol] + Pi [cytosol] + pristanic acid [extracellular]
   Evidence: PMID 9831619, 5555776, 23104810

2700. Fatty Acid Retinol Efflux
   retinyl-ester [cytosol] -> retinyl-ester [extracellular]
   Evidence: PMID 1503811

2701. Fatty Acid Retinol Efflux (9-Cis)
   Fatty Acid 9-Cis-Retinol [cytosol] -> Fatty Acid 9-Cis-Retinol [extracellular]
   Evidence: PMID 1503811

2702. Ser/Thr Transport (from Golgi to Lysosome)
   Protein-Linked Serine Or Threonine Residue (O-Glycosylation Site) [Golgi apparatus] <-> Protein-Linked Serine Or Threonine Residue (O-Glycosylation Site) [lysosome]
   Evidence: PMID 10811962, 11161786

2703. Thiamine Diphosphate Transport in via Anion Antiport, Mitochondria
   2 H2O [mitochondria] + thiamin-PP [cytosol] -> 2 H2O [cytosol] + thiamin-PP [mitochondria]
   Evidence: PMID 12014993

2704. Thiamine Triphosphate Transport in via Anion Antiport
   3 H2O [extracellular] + thiamin-PPP [cytosol] -> 3 H2O [cytosol] + thiamin-PPP [extracellular]
   Genes: SLC19A1
   Evidence: PMID 10542220, 14770311

2705. Fatty Acid Intracellular Transport
   (5Z,8Z,11Z,14Z,17Z)-eicosapentaenoyl-CoA [cytosol] <-> (5Z,8Z,11Z,14Z,17Z)-eicosapentaenoyl-CoA [peroxisome]

2706. 27 Hydroxy Cholesterol Transport
   26-hydroxycholesterol [endoplasmic reticulum] <-> 26-hydroxycholesterol [mitochondria]

2707. Transport of 26-Hydroxycholesterol, Intracellular
   26-hydroxycholesterol [mitochondria] <-> 26-hydroxycholesterol [cytosol]

2708. Transport of 26-Hydroxycholesterol, Extracellular Space, within Lipoproteins
   26-hydroxycholesterol [cytosol] -> 26-hydroxycholesterol [extracellular]
   Evidence: PMID 10998465

2709. 24 Trihydroxy Cholesterol Transport, EC 6.2.1.7
   cholest-5-ene-3beta,7alpha,24(S)-triol [endoplasmic reticulum] <-> cholest-5-ene-3beta,7alpha,24(S)-triol [cytosol]

2710. 24 Trihydroxy Cholesterol Transport, EC 6.2.1.7
   cholest-5-ene-3beta,7alpha,24(S)-triol [cytosol] <-> cholest-5-ene-3beta,7alpha,24(S)-triol [extracellular]

2711. 25 Trihydroxy Cholesterol Transport, EC 6.2.1.7
   cholest-5-ene-3beta,7alpha,25-triol [endoplasmic reticulum] <-> cholest-5-ene-3beta,7alpha,25-triol [cytosol]

2712. 25 Trihydroxy Cholesterol Transport, EC 6.2.1.7
   cholest-5-ene-3beta,7alpha,25-triol [cytosol] <-> cholest-5-ene-3beta,7alpha,25-triol [extracellular]

2713. 27 Trihydroxy Cholesterol Transport
   cholest-5-ene-3beta,7alpha,27-triol [endoplasmic reticulum] <-> cholest-5-ene-3beta,7alpha,27-triol [cytosol]

2714. 27 Trihydroxy Cholesterol Transport
   cholest-5-ene-3beta,7alpha,27-triol [cytosol] <-> cholest-5-ene-3beta,7alpha,27-triol [extracellular]

2715. Transport Reaction
   arachidonate [lysosome] -> arachidonate [endoplasmic reticulum]
   Evidence: PMID 11023036, 12739169, 12856180, 12883891, 1554704, 18021224, 4553030, 793184, 8725559, 8781017

2716. Transport Reaction
   palmitate [lysosome] -> palmitate [endoplasmic reticulum]
   Evidence: PMID 11023036, 12739169, 12856180, 12883891, 1554704, 18021224, 4553030, 793184, 8725559, 8781017

2717. Solute Carrier Family 27 (Fatty Acid Transporter), Member 5 Tcdb:4.C.1.1.5 Tcdb:4.C.1.1.8
   stearidonic acid [lysosome] -> stearidonic acid [endoplasmic reticulum]
   Genes: SLC27A5
   Evidence: PMID 11023036, 12739169, 12856180, 12883891, 1554704, 18021224, 4553030, 793184, 8725559, 8781017

2718. Vesicular Transport
   linoleate [lysosome] -> linoleate [endoplasmic reticulum]
   Evidence: PMID 11023036, 12739169, 12856180, 12883891, 1554704, 18021224, 4553030, 793184, 8725559, 8781017

2719. Postulated Transport Reaction
   choloyl-CoA [endoplasmic reticulum] <-> choloyl-CoA [cytosol]
   Evidence: PMID 10884298, 6469982

2720. HMR_1656
   choloyl-CoA [cytosol] <-> choloyl-CoA [peroxisome]
   Evidence: PMID 10884298, 6469982

2721. HMR 7758
   choloyl-CoA [cytosol] + H+ [inner mitochondria] -> choloyl-CoA [mitochondria] + H+ [mitochondria]
   Genes: DBI

2722. Postulated Transport Reaction
   25(R)DHCA-CoA [endoplasmic reticulum] + ATP [endoplasmic reticulum] + H2O [endoplasmic reticulum] -> 25(R)DHCA-CoA [peroxisome] + ADP [endoplasmic reticulum] + H+ [endoplasmic reticulum] + Pi [endoplasmic reticulum]
   Evidence: PMID 12543708, 17034878

2723. Vesicular Transport
   ATP [peroxisome] + H2O [peroxisome] + taurocholate [peroxisome] -> ADP [peroxisome] + H+ [peroxisome] + Pi [peroxisome] + taurocholate [extracellular]
   Evidence: PMID 12663868, 14716480, 15209530, 15297262, 1599411, 17416343, 9068608

2724. Vesicular Transport
   ATP [peroxisome] + H2O [peroxisome] + taurochenodeoxycholate [peroxisome] -> ADP [peroxisome] + H+ [peroxisome] + Pi [peroxisome] + taurochenodeoxycholate [extracellular]
   Evidence: PMID 15297262, 17416343

2725. Vesicular Transport, EC 3.1.1.13
   gamma-linolenate [lysosome] -> gamma-linolenate [endoplasmic reticulum]
   Evidence: PMID 11023036, 12739169, 12856180, 12883891, 1554704, 18021224, 4553030, 793184, 8725559, 8781017

2726. Vesicular Transport, EC 3.1.1.13
   oleate [lysosome] -> oleate [endoplasmic reticulum]
   Evidence: PMID 11023036, 12739169, 12856180, 12883891, 1554704, 18021224, 4553030, 793184, 8725559, 8781017

2727. Vesicular Transport, EC 3.1.1.13
   palmitolate [lysosome] -> palmitolate [endoplasmic reticulum]
   Evidence: PMID 11023036, 12739169, 12856180, 12883891, 1554704, 18021224, 4553030, 793184, 8725559, 8781017

2728. Vesicular Transport
   linolenate [lysosome] -> linolenate [endoplasmic reticulum]
   Evidence: PMID 11023036, 12739169, 12856180, 12883891, 1554704, 18021224, 4553030, 793184, 8725559, 8781017

2729. Vesicular Transport
   dihomo-gamma-linolenate [lysosome] -> dihomo-gamma-linolenate [endoplasmic reticulum]
   Evidence: PMID 11023036, 12739169, 12856180, 12883891, 1554704, 18021224, 4553030, 793184, 8725559, 8781017

2730. Free Diffusion, EC 4.2.1.1
   formaldehyde [extracellular] <-> formaldehyde [cytosol]
   Evidence: PMID 10938543, 11493685, 12713833, 12747791, 14640555, 17259996, 17504134, 17826101, 7011879, 7672338

2731. HMR_8532
   formaldehyde [cytosol] <-> formaldehyde [mitochondria]

2732. HMR 3867
   formaldehyde [cytosol] <-> formaldehyde [peroxisome]

2733. HMR_8531
   formaldehyde [cytosol] <-> formaldehyde [lysosome]

2734. Facilitated Diffusion, EC 4.2.1.1
   Pi [cytosol] -> Pi [extracellular]
   Evidence: PMID 10938543, 11493685, 12713833, 12747791, 14640555, 17259996, 17504134, 17826101, 7011879, 7672338

2735. Postulated Transport Reaction, EC 2.3.1.86
   palmitoleoyl-CoA [cytosol] <-> palmitoleoyl-CoA [mitochondria]

2736. Utilized Transport
   gamma-linolenoyl-CoA [cytosol] <-> gamma-linolenoyl-CoA [endoplasmic reticulum]
   Evidence: PMID 10049700, 10574970, 11389679, 11557028, 11564694, 12824232, 12930836, 14574404, 16288981, 911815

2737. Utilized Transport
   dihomo-gamma-linolenoyl-CoA [cytosol] <-> dihomo-gamma-linolenoyl-CoA [endoplasmic reticulum]
   Evidence: PMID 10049700, 10574970, 11389679, 11557028, 11564694, 12824232, 12930836, 14574404, 16288981, 911815

2738. Phosphate Transport In/Out via Na+ Symporter
   1.5 Na+ [extracellular] + Pi [extracellular] <-> 1.5 Na+ [cytosol] + Pi [cytosol]
   Genes: SLC20A1 or SLC20A2
   Evidence: PMID 12759754

2739. Transport of Acetylcarnitine from Peroxisomes to Cytosol
   O-acetylcarnitine [peroxisome] <-> O-acetylcarnitine [cytosol]
   Genes: SLC25A20

2740. O-Acetylcarnintine Transport into Mitochondria via Diffusion, EC 3.1.3.2
   O-acetylcarnitine [cytosol] <-> O-acetylcarnitine [mitochondria]
   Genes: SLC25A20
   Evidence: PMID 14598172, 977593

2741. Transport of O-Acetylcarnitine
   Na+ [cytosol] + O-acetylcarnitine [cytosol] <-> Na+ [extracellular] + O-acetylcarnitine [extracellular]
   Genes: SLC22A5

2742. Transport of Acetyl Carnitine
   O-acetylcarnitine [extracellular] <-> O-acetylcarnitine [cytosol]

2743. Transport of Dimethylnonanoylcarnitine from Peroxisomes to Cytosol
   4,8-dimethylnonanoylcarnitine [peroxisome] <-> 4,8-dimethylnonanoylcarnitine [cytosol]
   Genes: SLC25A20

2744. Transport of Docosapentenoylcoa into Peroxisomes.
   (4Z,7Z,10Z,13Z,16Z)-docosapentaenoyl-CoA [cytosol] + ATP [cytosol] + H2O [cytosol] -> (4Z,7Z,10Z,13Z,16Z)-docosapentaenoyl-CoA [peroxisome] + ADP [cytosol] + H+ [cytosol] + Pi [cytosol]
   Genes: ABCD1 and ABCD2
   Evidence: PMID 18854420

2745. Transport of 13-Docosenoylcoa into Peroxisomes
   ATP [cytosol] + H2O [cytosol] + 13-Docosenoyl Coenzyme A [cytosol] -> ADP [cytosol] + H+ [cytosol] + Pi [cytosol] + 13-Docosenoyl Coenzyme A [peroxisome]
   Genes: ABCD1 and ABCD2
   Evidence: PMID 18854420

2746. Transport of Behenoylcoa into Peroxisomes
   ATP [cytosol] + docosanoyl-CoA [cytosol] + H2O [cytosol] -> ADP [cytosol] + docosanoyl-CoA [peroxisome] + H+ [cytosol] + Pi [cytosol]
   Genes: ABCD1 and ABCD2
   Evidence: PMID 18854420

2747. Transport of Nervonylcoa into Peroxisomes
   (15Z)-tetracosenoyl-CoA [cytosol] + ATP [cytosol] + H2O [cytosol] -> (15Z)-tetracosenoyl-CoA [peroxisome] + ADP [cytosol] + H+ [cytosol] + Pi [cytosol]
   Genes: ABCD1 and ABCD2
   Evidence: PMID 18854420

2748. Transport of Phytanoylcoa from Cytosol to Peroxisomes.
   ATP [cytosol] + H2O [cytosol] + phytanoyl-CoA [cytosol] -> ADP [cytosol] + H+ [cytosol] + phytanoyl-CoA [peroxisome] + Pi [cytosol]
   Genes: ABCD3
   Evidence: PMID 11356164

2749. Transport of Stearidonylcoa into Peroxisomes.
   (6Z,9Z,12Z,15Z)-octadecatetraenoyl-CoA [cytosol] + ATP [cytosol] + H2O [cytosol] -> ADP [cytosol] + H+ [cytosol] + Pi [cytosol] + (6Z,9Z,12Z,15Z)-octadecatetraenoyl-CoA [peroxisome]
   Genes: ABCD1

2750. Transport of Alanylalanine by the Apical Pept1 Amino Acid Transporters
   H+ [extracellular] + D-Alanyl-D-Alanine [extracellular] -> H+ [cytosol] + D-Alanyl-D-Alanine [cytosol]
   Genes: SLC15A1
   Evidence: PMID 7858848, 14965252, 14977407, 10330047

2751. Transport of L-Carnosine by the Apical Pept1 Amino Acid Transporters
   H+ [extracellular] + carnosine [extracellular] -> carnosine [cytosol] + H+ [cytosol]
   Genes: SLC15A1
   Evidence: PMID 7858848, 14965252, 14977407, 10330047

2752. Transport of Carnosine
   carnosine [extracellular] <-> carnosine [cytosol]

2753. Transport of Glycyl-Glycine by the Apical Pept1 Amino Acid Transporters
   Glycyl-Glycine [extracellular] -> Glycyl-Glycine [cytosol]
   Genes: SLC15A1
   Evidence: PMID 7858848, 14965252, 14977407, 10330047

2754. Transport of Glycylphenylalanine by the Apical Pept1 Amino Acid Transporters
   H+ [extracellular] + Glycyl-Phenylalanine [extracellular] -> H+ [cytosol] + Glycyl-Phenylalanine [cytosol]
   Genes: SLC15A1
   Evidence: PMID 7858848, 14965252, 14977407, 10330047

2755. Transport of Glycylsarcosine by the Apical Pept1 Amino Acid Transporters
   H+ [extracellular] + Glycylsarcosine [extracellular] -> H+ [cytosol] + Glycylsarcosine [cytosol]
   Genes: SLC15A1
   Evidence: PMID 7858848, 14965252, 14977407, 10330047

2756. Transport of L-Histidine by Hpt3 Or Hpt4 Peptide Transporters
   H+ [lysosome] + histidine [lysosome] -> H+ [cytosol] + histidine [cytosol]
   Genes: SLC15A3 or SLC15A4
   Evidence: PMID 16289537, 12905028, 17681807

2757. Transport of Leucylglycine by the Apical Pept1 Amino Acid Transporters
   H+ [extracellular] + Leucyl-Glycine [extracellular] -> H+ [cytosol] + Leucyl-Glycine [cytosol]
   Genes: SLC15A1
   Evidence: PMID 7858848, 14965252, 14977407, 10330047

2758. Efflux of Alpha-Tocopherol into the Lyphatics in Chylomicrons
   alpha-tocopherol [cytosol] + ATP [cytosol] + H2O [cytosol] -> ADP [cytosol] + alpha-tocopherol [extracellular] + H+ [cytosol] + Pi [cytosol]
   Genes: ABCA1
   Evidence: PMID 15213020, 17320165

2759. Transport of 3Aib_D into Mitochondria
   D-3-amino-isobutanoate [cytosol] <-> D-3-amino-isobutanoate [mitochondria]

2760. Diffusion of S-Adenosyl-L-Homocysteine
   SAH [mitochondria] <-> SAH [cytosol]
   Evidence: PMID 8283303

2761. Transport of Q10
   ubiquinone [extracellular] <-> ubiquinone [cytosol]

2762. Transport of dATP into Mitochondria
   dATP [cytosol] -> dATP [mitochondria]
   Evidence: PMID 16816105, 17403938

2763. Transport of dCTP into Mitochondria
   dCTP [cytosol] -> dCTP [mitochondria]
   Evidence: PMID 16816105, 17403938

2764. Transport of dGTP into Mitochondria
   dGTP [cytosol] -> dGTP [mitochondria]
   Evidence: PMID 16816105, 17403938

2765. Transport of Dihydroxyacetone Phosphate into Cytosol
   DHAP [mitochondria] -> DHAP [cytosol]

2766. HMR_4393
   DHAP [cytosol] <-> DHAP [peroxisome]
   Evidence: PMID 17045662

2767. Transport of Dihydroxyacetone Phosphate
   DHAP [extracellular] <-> DHAP [cytosol]

2768. Transport of dTTP into Mitochondria
   dTTP [cytosol] -> dTTP [mitochondria]
   Evidence: PMID 16816105, 17403938

2769. Acid Phosphatase (FMN), Extracellular
   H2O + FMN -> Pi + riboflavin  (extracellular)
   Genes: ACP1 or ALPI

2770. HMR_6505
   riboflavin [cytosol] <-> riboflavin [extracellular]

2771. HMR_8730
   ATP [cytosol] + H2O [cytosol] + riboflavin [extracellular] -> ADP [cytosol] + H+ [cytosol] + Pi [cytosol] + riboflavin [cytosol]
   Genes: SLC52A3

2772. Secretion of Riboflavin
   ATP [cytosol] + H2O [cytosol] + riboflavin [cytosol] -> ADP [cytosol] + H+ [cytosol] + Pi [cytosol] + riboflavin [extracellular]
   Genes: SLC52A1 or SLC52A2
   Evidence: PMID 21854757, 20463145

2773. K Transport
   H+ [cytosol] + K+ [extracellular] <-> H+ [extracellular] + K+ [cytosol]

2774. Transport of NAD into Mitochondria
   NAD+ [cytosol] <-> NAD+ [mitochondria]

2775. (R)-Pantetheine Amidohydrolase, EC 3.5.1.92
   H2O + pantetheine -> pantothenate + cysteamine  (extracellular)

2776. Cysteamine:Oxygen Oxidoreductase, Extracellular, EC 1.13.11.19
   O2 + cysteamine -> H+ + hypotaurine  (extracellular)

2777. HMR_4721
   Na+ [extracellular] + pantothenate [extracellular] -> Na+ [cytosol] + pantothenate [cytosol]
   Genes: SLC5A6
   Evidence: PMID 10334869, 12603856, 17024033, 9516450

2778. Release of Pantothenate
   pantothenate [cytosol] -> pantothenate [extracellular]
   Evidence: PMID 21749321

2779. HMR_8930
   ATP [cytosol] + H2O [cytosol] + 2 Na+ [extracellular] + pantothenate [extracellular] -> ADP [cytosol] + H+ [cytosol] + 2 Na+ [cytosol] + pantothenate [cytosol] + Pi [cytosol]
   Genes: SLC5A6

2780. Transport of (R)-Pantothenate
   pantothenate [extracellular] <-> pantothenate [cytosol]

2781. HMR_9607
   2 Na+ [extracellular] + pantothenate [extracellular] -> 2 Na+ [cytosol] + pantothenate [cytosol]
   Genes: SLC5A6

2782. Pantothenate Sodium Symporter Ii
   ATP [cytosol] + H2O [cytosol] + Na+ [extracellular] + pantothenate [extracellular] -> ADP [cytosol] + H+ [cytosol] + Na+ [cytosol] + pantothenate [cytosol] + Pi [cytosol]
   Genes: SLC5A6
   Evidence: PMID 10329687, 10334869, 12646417, 15561972, 9516450

2783. Diphopshate Transporter, Mitochondrial
   PPi [cytosol] <-> PPi [mitochondria]

2784. Phosphopantetheine Adenylyltransferase, Extracellular, EC 2.7.7.3
   ATP + H+ + phosphopantetheine <-> PPi + dephospho-CoA  (extracellular)

2785. Transport of Ubiquinol into Lymph
   ubiquinol [cytosol] <-> ubiquinol [extracellular]
   Evidence: PMID 17482886

2786. Secretion of Sulfocysteine into Extracellular Space
   S-Sulfo-L-Cysteine [cytosol] <-> S-Sulfo-L-Cysteine [extracellular]
   Evidence: PMID 2621485

2787. Transport of Ubiquinol into Cytosol
   ubiquinol [mitochondria] <-> ubiquinol [cytosol]

2788. Transport of Ubiquinone into Mitochondria
   ubiquinone [cytosol] <-> ubiquinone [mitochondria]

2789. Transport of 3- (4-Hydroxyphenyl)Pyruvate
   4-hydroxyphenylpyruvate [extracellular] <-> 4-hydroxyphenylpyruvate [cytosol]

2790. HMR_6781
   4-hydroxyphenylpyruvate [cytosol] + H+ [cytosol] <-> 4-hydroxyphenylpyruvate [mitochondria] + H+ [mitochondria]

2791. Transport of 3-Methyl-2-Oxobutanoate
   3-methyl-2-oxobutyrate [extracellular] <-> 3-methyl-2-oxobutyrate [cytosol]

2792. HMR_3746
   3-methyl-2-oxobutyrate [cytosol] <-> 3-methyl-2-oxobutyrate [mitochondria]

2793. 3-Methyl-2-Oxobutanoate Mitochondrial Transport via Proton Symport
   3-methyl-2-oxobutyrate [cytosol] + H+ [cytosol] -> 3-methyl-2-oxobutyrate [mitochondria] + H+ [mitochondria]
   Evidence: PMID 8428987

2794. Transport of 3-Methyl-2-Oxopentanoate
   2-oxo-3-methylvalerate [extracellular] <-> 2-oxo-3-methylvalerate [cytosol]

2795. HMR_8093
   2-oxo-3-methylvalerate [cytosol] + H+ [cytosol] -> 2-oxo-3-methylvalerate [mitochondria] + H+ [mitochondria]

2796. Transport of 4-Methyl-2-Oxopentanoate
   4-methyl-2-oxopentanoate [extracellular] <-> 4-methyl-2-oxopentanoate [cytosol]

2797. HMR_8099
   4-methyl-2-oxopentanoate [cytosol] + H+ [cytosol] -> 4-methyl-2-oxopentanoate [mitochondria] + H+ [mitochondria]

2798. Transport of 5-S-Methyl-5-Thioadenosine
   5-methylthioadenosine [extracellular] <-> 5-methylthioadenosine [cytosol]

2799. Transport of 5-Oxoprolinate
   2 Na+ [extracellular] + 5-oxoproline [extracellular] <-> 5-oxoproline [cytosol] + 2 Na+ [cytosol]

2800. Transport of S-Adenosyl-L-Homocysteine
   SAH [extracellular] <-> SAH [cytosol]

2801. Transport of 5-Amino-1- (5-Phospho-D-Ribosyl)Imidazole-4-Carboxamide, EC 1.1.1.44
   AICAR [extracellular] <-> AICAR [cytosol]

2802. Transport of Anthranilate
   anthranilate [extracellular] <-> anthranilate [cytosol]

2803. Transport of N-Carbamoyl-L-Aspartate
   N-carbamoyl-L-aspartate [extracellular] <-> N-carbamoyl-L-aspartate [cytosol]

2804. Transport of Glyceraldehyde
   Na+ [extracellular] + glyceraldehyde [extracellular] <-> glyceraldehyde [cytosol] + Na+ [cytosol]

2805. Transport of 3-Hydroxyanthranilate
   3-hydroxyanthranilate [extracellular] <-> 3-hydroxyanthranilate [cytosol]

2806. Transport of 2-Phospho-D-Glycerate
   2-phospho-D-glycerate [extracellular] <-> 2-phospho-D-glycerate [cytosol]

2807. Transport of Choline Phosphate
   phosphocholine [extracellular] <-> phosphocholine [cytosol]

2808. HMR_8244
   phosphocholine [cytosol] <-> phosphocholine [lysosome]

2809. HMR_8243
   phosphocholine [cytosol] <-> phosphocholine [Golgi apparatus]

2810. Choline Phosphate Intracellular Transport
   phosphocholine [cytosol] <-> phosphocholine [nucleus]

2811. Transport of Cystine
   L-cystathionine [extracellular] <-> L-cystathionine [cytosol]

2812. Transport of dCMP
   dCMP [extracellular] <-> dCMP [cytosol]

2813. DCMPtm
   dCMP [mitochondria] <-> dCMP [cytosol]

2814. Transport of Dimethylglycine
   dimethylglycine [extracellular] <-> dimethylglycine [cytosol]

2815. HMR_8438
   dimethylglycine [cytosol] <-> dimethylglycine [mitochondria]

2816. Transport of Fumarate
   fumarate [extracellular] <-> fumarate [cytosol]

2817. HMR_3971
   fumarate [cytosol] + Pi [mitochondria] -> fumarate [mitochondria] + Pi [cytosol]
   Genes: SLC25A10

2818. Transport of Glycerophosphocholine
   sn-glycerol-3-PC [extracellular] <-> sn-glycerol-3-PC [cytosol]

2819. Transport of D-Glucuronate
   glucuronate [extracellular] <-> glucuronate [cytosol]

2820. HMR_8887
   glucuronate [cytosol] + H+ [cytosol] <-> glucuronate [lysosome] + H+ [lysosome]
   Genes: SLC17A5

2821. HMR_8886
   glucuronate [cytosol] -> glucuronate [endoplasmic reticulum]

2822. Transport of Xanthine
   xanthine [extracellular] <-> xanthine [cytosol]

2823. HMR_4647
   xanthine [cytosol] <-> xanthine [peroxisome]

2824. Transport of XMP
   xanthosine-5-phosphate [extracellular] <-> xanthosine-5-phosphate [cytosol]

2825. Transport of Xanthosine
   xanthosine [extracellular] <-> xanthosine [cytosol]

2826. Transport of 3-Phospho-D-Glycerate
   3-phospho-D-glycerate [extracellular] <-> 3-phospho-D-glycerate [cytosol]

2827. HMR_4367
   3-phospho-D-glycerate [cytosol] <-> 3-phospho-D-glycerate [mitochondria]
   Evidence: PMID 4358819

2828. Transport of UDP-Glucuronate
   UDP-glucuronate [extracellular] <-> UDP-glucuronate [cytosol]

2829. HMR_7568, EC 2.4.1.212
   UDP-glucuronate [cytosol] + UDP-N-acetylglucosamine [cytosol] -> 2 H+ [cytosol] + hyaluronan biosynthesis, precursor 1 [extracellular] + 2 UDP [cytosol]
   Genes: HAS3 or HAS1 or HAS2

2830. HMR_7569, EC 2.4.1.212
   hyaluronan biosynthesis, precursor 1 [extracellular] + UDP-glucuronate [cytosol] + UDP-N-acetylglucosamine [cytosol] -> 2 H+ [cytosol] + hyaluronate [extracellular] + 2 UDP [cytosol]
   Genes: HAS3 or HAS1 or HAS2

2831. HMR_7570
   hyaluronate [extracellular] -> hyaluronate [lysosome]

2832. Transport of IMP
   IMP [extracellular] <-> IMP [cytosol]

2833. Transport of Glycerophosphoric Acid
   sn-glycerol-3-phosphate [extracellular] <-> sn-glycerol-3-phosphate [cytosol]

2834. HMR_6389
   Pi [mitochondria] + sn-glycerol-3-phosphate [cytosol] -> Pi [cytosol] + sn-glycerol-3-phosphate [mitochondria]
   Genes: SLC37A1
   Evidence: PMID 12811562

2835. HMR_8891
   sn-glycerol-3-phosphate [cytosol] -> sn-glycerol-3-phosphate [mitochondria]